beta-Alanine metabolism in Arthrobacter phenanthrenivorans (strain DSM 18606 / JCM 16027 / LMG 23796 / Sphe3)
Subsystem of Path2Models BMID000000141893, a genome-scale metabolic model of Arthrobacter phenanthrenivorans (strain DSM 18606 / JCM 16027 / LMG 23796 / Sphe3). It holds 8 reactions and 11 genes.
The model assigns no subsystems; reactions are grouped by the KEGG pathway of their KEGG reaction, so a group may be only a fragment of its pathway. Arrows are two-way because the pipeline did not curate directions.

reaction | equation | compartment | EC | gene rule | PMID
MNXR4458_i: 3-Hydroxypropionyl-CoA hydro-lyase | H2O + acryloyl-CoA(4-) ⇌ 3-hydroxypropanoyl-CoA(4-) | intracellular | 4.2.1.116, 4.2.1.17 | Asphe3_05230 or Asphe3_05250 | -
MNXR4088_i: (R)-Pantoate:beta-alanine ligase (AMP-forming) | H(+) + diphosphate(3-) + AMP + (R)-pantothenate ⇌ beta-alanine zwitterion + ATP + (R)-pantoate | intracellular | 6.3.2.1 | Asphe3_02980 or MetaCyc_GJHZ_298_MONOMER | -
MNXR32735_i: beta-alanine:2-oxoglutarate aminotransferase | 3-oxopropanoate + L-glutamate ⇌ beta-alanine zwitterion + 2-oxoglutarate | intracellular | 2.6.1.19, 2.6.1.55 | Asphe3_29250 or MetaCyc_GJHZ_2917_MONOMER | -
MNXR855_i: L-aspartate 1-carboxy-lyase (beta-alanine-forming) | H(+) + L-aspartate(1-) ⇌ CO(2) + beta-alanine zwitterion | intracellular | 4.1.1.11, 4.1.1.15 | Asphe3_37400 or MetaCyc_GJHZ_3727_MONOMER | -
MNXR738_i: L-Alanine:3-oxopropanoate aminotransferase | 3-oxopropanoate + L-alanine zwitterion ⇌ beta-alanine zwitterion + pyruvate | intracellular | 2.6.1.18 | Asphe3_29250 | -
MNXR3607_i: 3-Oxopropanoate:NAD+ oxidoreductase (decarboxylating, CoA-acetylating) | CoA + 3-oxopropanoate + NAD(+) ⇌ NADH(2-) + CO(2) + acetyl-CoA(4-) | intracellular | 1.2.1.-, 1.2.1.18, 1.2.1.27 | Asphe3_05220 or Asphe3_08620 or Asphe3_13320 | -
MNXR5704_i: 3-Oxopropanoate:NADP+ oxidoreductase (decarboxylating, CoA-acetylating) | CO(2) + acetyl-CoA(4-) + NADPH ⇌ CoA + 3-oxopropanoate + NADP(+) | intracellular | 1.2.1.-, 1.2.1.18 | Asphe3_05220 or Asphe3_08620 or Asphe3_13320 | -
MNXR337_i: 4-aminobutanal:NAD+ 1-oxidoreductase | H2O + 4-ammoniobutanal + NAD(+) ⇌ 2 H(+) + NADH(2-) + 4-aminobutanoate | intracellular | 1.2.1.-, 1.2.1.19, 1.2.1.3 | - | -